One subsystem of HOP_92_Zielinski_2017_core (PhysiCelldFBA/dfba_sbml_models), a genome-scale metabolic model of Homo sapiens: 5 reactions.
The model file names no subsystems; reactions are grouped by the subsystem or pathway that their identifiers have in BiGG, VMH, KEGG or MetaCyc, so a group may be only a fragment of its pathway.

1. R group coenzyme a ligase
   R total Coenzyme A + H2O <=> R total + CoA + H+  (cytosol)

2. R group coenzyme a ligase
   R total 2 coenzyme A + H2O <=> R total 2 position + CoA + H+  (cytosol)

3. R group to palmitate conversion
   R total Coenzyme A <=> Palmitoyl-CoA (n-C16:0CoA)  (cytosol)

4. R group artificial flux
   Palmitoyl-CoA (n-C16:0CoA) => R group 1 Coenzyme A homo sapiens  (cytosol)

5. R group to palmitate conversion
   R total 2 coenzyme A <=> Palmitoyl-CoA (n-C16:0CoA)  (cytosol)

Subsystem: R Group Synthesis